Cardiolipin Biosynthesis CL(13:0/19:0/22:0/23:0) (SMP0622890)

Organism: Rattus norvegicus
Category: Metabolite Pathway / Metabolic
Propagated by homology from SMP0195752

Description
Cardiolipin (CL) is an important component of the inner mitochondrial membrane where it constitutes about 20% of the total lipid composition. It is essential for the optimal function of numerous enzymes that are involved in mitochondrial energy metabolism (Wikipedia). Cardiolipin biosynthesis occurs mainly in the mitochondria, but there also exists an alternative synthesis route for CDP-diacylglycerol that takes place in the endoplasmic reticulum. This second route may supplement this pathway. All membrane-localized enzymes are coloured dark green in the image. First, dihydroxyacetone phosphate (or glycerone phosphate) from glycolysis is used by the cytosolic enzyme glycerol-3-phosphate dehydrogenase [NAD(+)] to synthesize sn-glycerol 3-phosphate. Second, the mitochondrial outer membrane enzyme glycerol-3-phosphate acyltransferase esterifies an acyl-group to the sn-1 position of sn-glycerol 3-phosphate to form 1-acyl-sn-glycerol 3-phosphate (lysophosphatidic acid or LPA). Third, the enzyme 1-acyl-sn-glycerol-3-phosphate acyltransferase converts LPA into phosphatidic acid (PA or 1,2-diacyl-sn-glycerol 3-phosphate) by esterifying an acyl-group to the sn-2 position of the glycerol backbone. PA is then transferred to the inner mitochondrial membrane to continue cardiolipin synthesis. Fourth, magnesium-dependent phosphatidate cytidylyltransferase catalyzes the conversion of PA into CDP-diacylglycerol. Fifth, CDP-diacylglycerol--glycerol-3-phosphate 3-phosphatidyltransferase synthesizes phosphatidylglycerophosphate (PGP). Sixth, phosphatidylglycerophosphatase and protein-tyrosine phosphatase dephosphorylates PGP to form phosphatidylglycerol (PG). Last, cardiolipin synthase catalyzes the synthesis of cardiolipin by transferring a phosphatidyl group from a second CDP-diacylglycerol to PG. It requires a divalent metal cation cofactor.

References
PMID 15057822, PMID 22673903, PMID 15489334, PMID 15632090